# De Novo Triacylglycerol Biosynthesis TG(18:3(6Z,9Z,12Z)/20:1(11Z)/20:2(11Z,14Z)) (SMP0033325, PW034227)

Organism: Homo sapiens
Category: Metabolic

## Summary
A triglyceride (TG, triacylglycerol, TAG, or triacylglyceride) is an ester derived from glycerol and three fatty acids. Triglycerides are the main constituents of body fat in humans and other animals, as well as vegetable fat. They are also present in the blood to enable the bidirectional transference of adipose fat and blood glucose from the liver, and are a major component of human skin oils. (Wikipedia) De novo biosynthesis of triglycerides is also known as the phosphatidic acid pathway, and it is mainly associated with the liver and adipose tissue. All membrane-localized enzymes are coloured dark green in the image. First, dihydroxyacetone phosphate (or glycerone phosphate) from glycolysis is used by the cytosolic enzyme glycerol-3-phosphate dehydrogenase [NAD(+)] to synthesize sn-glycerol 3-phosphate. Second, the mitochondrial outer membrane enzyme glycerol-3-phosphate acyltransferase esterifies an acyl-group to the sn-1 position of sn-glycerol 3-phosphate to form 1-acyl-sn-glycerol 3-phosphate (lysophosphatidic acid or LPA). The next three steps are localized to the endoplasmic reticulum membrane. The enzyme 1-acyl-sn-glycerol-3-phosphate acyltransferase converts LPA into phosphatidic acid (1,2-diacyl-sn-glycerol 3-phosphate) by esterifying an acyl-group to the sn-2 position of the glycerol backbone. Next, magnesium-dependent phosphatidate phosphatase catalyzes the conversion of phosphatidic acid into diacylglycerol. Last, the enzyme diacylglycerol O-acyltransferase synthesizes triacylglycerol from diacylglycerol and a fatty acyl-CoA.

## Steps
1. NADH + Dihydroxyacetone phosphate + Hydrogen Ion => NAD + Glycerol 3-phosphate; catalyst: Glycerol-3-phosphate dehydrogenase [NAD(+)], cytoplasmic (GPD1)
2. gamma-Linolenoyl-CoA + Glycerol 3-phosphate => Coenzyme A + LPA(18:3(6Z,9Z,12Z)/0:0); catalyst: Glycerol-3-phosphate acyltransferase 1, mitochondrial (GPAM)
3. Gondoyl-CoA + LPA(18:3(6Z,9Z,12Z)/0:0) => Coenzyme A + PA(18:3(6Z,9Z,12Z)/20:1(11Z)); catalyst: 1-acyl-sn-glycerol-3-phosphate acyltransferase alpha (AGPAT1)
4. Water + PA(18:3(6Z,9Z,12Z)/20:1(11Z)) => DG(18:3(6Z,9Z,12Z)/20:1(11Z)/0:0) + Phosphate; catalyst: Phosphatidate phosphatase LPIN1 (LPIN1)
5. DG(18:3(6Z,9Z,12Z)/20:1(11Z)/0:0) + Eicosadienoyl-CoA => Coenzyme A + TG(18:3(6Z,9Z,12Z)/20:1(11Z)/20:2(11Z,14Z)); catalyst: Diacylglycerol O-acyltransferase 1 (DGAT1)

## Linked pathways
Glycolysis via Dihydroxyacetone phosphate

## Proteins
Glycerol-3-phosphate acyltransferase 1, mitochondrial (GPAM, Q9HCL2); Glycerol-3-phosphate dehydrogenase [NAD(+)], cytoplasmic (GPD1, P21695); 1-acyl-sn-glycerol-3-phosphate acyltransferase alpha (AGPAT1, Q99943); Diacylglycerol O-acyltransferase 1 (DGAT1, O75907); Phosphatidate phosphatase LPIN1 (LPIN1, Q14693)

## Metabolites
Coenzyme A; DG(18:3(6Z,9Z,12Z)/20:1(11Z)/0:0); Dihydroxyacetone phosphate; Eicosadienoyl-CoA; Glycerol 3-phosphate; Gondoyl-CoA; Hydrogen Ion; LPA(18:3(6Z,9Z,12Z)/0:0); NAD; NADH; PA(18:3(6Z,9Z,12Z)/20:1(11Z)); Phosphate; TG(18:3(6Z,9Z,12Z)/20:1(11Z)/20:2(11Z,14Z)); Water; gamma-Linolenoyl-CoA

## References
PMID 18238778, PMID 21873652, PMID 16214399, PMID 8944226, PMID 24549054, PMID 7772607, PMID 14702039, PMID 17974005